Cardiolipin Biosynthesis CL(18:1(11Z)/18:0/22:5(7Z,10Z,13Z,16Z,19Z)/18:0) (SMP0028530, PW029407)

Organism: Homo sapiens
Category: Metabolic

Reactions:
1. NADH + Dihydroxyacetone phosphate + Hydrogen Ion => NAD + Glycerol 3-phosphate; enzyme: Glycerol-3-phosphate dehydrogenase [NAD(+)], cytoplasmic (GPD1)
2. Glycerol 3-phosphate + cis-Vaccenoyl-CoA => Coenzyme A + LPA(18:1(11Z)/0:0); enzyme: Glycerol-3-phosphate acyltransferase 1, mitochondrial (GPAM)
3. Stearoyl-CoA + LPA(18:1(11Z)/0:0) => Coenzyme A + PA(18:1(11Z)/18:0); enzyme: 1-acyl-sn-glycerol-3-phosphate acyltransferase epsilon (AGPAT5)
4. Cytidine triphosphate + PA(18:1(11Z)/18:0) => CDP-DG(18:1(11Z)/18:0) + Pyrophosphate; enzyme: Phosphatidate cytidylyltransferase 2 (CDS2); EC 2.7.7.41
5. CDP-DG(18:1(11Z)/18:0) + Glycerol 3-phosphate => Cytidine monophosphate + PGP(18:1(11Z)/18:0); enzyme: CDP-diacylglycerol--glycerol-3-phosphate 3-phosphatidyltransferase, mitochondrial (PGS1); EC 2.7.8.5
6. Water + PGP(18:1(11Z)/18:0) => Phosphate + PG(18:1(11Z)/18:0); enzyme: Phosphatidylglycerophosphatase and protein-tyrosine phosphatase 1 (PTPMT1)
7. CDP-DG(22:5(7Z,10Z,13Z,16Z,19Z)/18:0) + PG(18:1(11Z)/18:0) => Cytidine monophosphate + CL(18:1(11Z)/18:0/22:5(7Z,10Z,13Z,16Z,19Z)/18:0); enzyme: Cardiolipin synthase (CRLS1)

Linked pathways:
Glycolysis via Dihydroxyacetone phosphate

Proteins:
Phosphatidate cytidylyltransferase 2 (CDS2, O95674); Cardiolipin synthase (CRLS1, Q9UJA2); CDP-diacylglycerol--glycerol-3-phosphate 3-phosphatidyltransferase, mitochondrial (PGS1, Q32NB8); Glycerol-3-phosphate acyltransferase 1, mitochondrial (GPAM, Q9HCL2); Glycerol-3-phosphate dehydrogenase [NAD(+)], cytoplasmic (GPD1, P21695); Phosphatidylglycerophosphatase and protein-tyrosine phosphatase 1 (PTPMT1, Q8WUK0); 1-acyl-sn-glycerol-3-phosphate acyltransferase epsilon (AGPAT5, Q9NUQ2)

Metabolites:
CDP-DG(18:1(11Z)/18:0); CDP-DG(22:5(7Z,10Z,13Z,16Z,19Z)/18:0); CL(18:1(11Z)/18:0/22:5(7Z,10Z,13Z,16Z,19Z)/18:0); Coenzyme A; Cytidine monophosphate; Cytidine triphosphate; Dihydroxyacetone phosphate; Glycerol 3-phosphate; Hydrogen Ion; LPA(18:1(11Z)/0:0); NAD; NADH; PA(18:1(11Z)/18:0); PG(18:1(11Z)/18:0); PGP(18:1(11Z)/18:0); Phosphate; Pyrophosphate; Stearoyl-CoA; Water; cis-Vaccenoyl-CoA

Description:
Cardiolipin (CL) is an important component of the inner mitochondrial membrane where it constitutes about 20% of the total lipid composition. It is essential for the optimal function of numerous enzymes that are involved in mitochondrial energy metabolism. (Wikipedia) Cardiolipin biosynthesis occurs mainly in the mitochondria, but there also exists an alternative synthesis route for CDP-diacylglycerol that takes place in the endoplasmic reticulum. This second route may supplement this pathway. All membrane-localized enzymes are coloured dark green in the image. First, dihydroxyacetone phosphate (or glycerone phosphate) from glycolysis is used by the cytosolic enzyme glycerol-3-phosphate dehydrogenase [NAD(+)] to synthesize sn-glycerol 3-phosphate. Second, the mitochondrial outer membrane enzyme glycerol-3-phosphate acyltransferase esterifies an acyl-group to the sn-1 position of sn-glycerol 3-phosphate to form 1-acyl-sn-glycerol 3-phosphate (lysophosphatidic acid or LPA). Third, the enzyme 1-acyl-sn-glycerol-3-phosphate acyltransferase converts LPA into phosphatidic acid (PA or 1,2-diacyl-sn-glycerol 3-phosphate) by esterifying an acyl-group to the sn-2 position of the glycerol backbone. PA is then transferred to the inner mitochondrial membrane to continue cardiolipin synthesis. Fourth, magnesium-dependent phosphatidate cytidylyltransferase catalyzes the conversion of PA into CDP-diacylglycerol. Fifth, CDP-diacylglycerol--glycerol-3-phosphate 3-phosphatidyltransferase synthesizes phosphatidylglycerophosphate (PGP). Sixth, phosphatidylglycerophosphatase and protein-tyrosine phosphatase dephosphorylates PGP to form phosphatidylglycerol (PG). Last, cardiolipin synthase catalyzes the synthesis of cardiolipin by transferring a phosphatidyl group from a second CDP-diacylglycerol to PG. It requires a divalent metal cation cofactor.

References:
PMID 16678169, PMID 21173190, PMID 22409430, PMID 18238778, PMID 16460752, PMID 24549054, PMID 7772607, PMID 14702039, PMID 17974005